output_orthofinder_from_creinhardtii (svooss/iSO1949_N_oceanica-GEM): One carbon pool by folate
Organism: Chlamydomonas reinhardtii
15 reactions and 12 genes.

reaction | equation | compartment | EC | gene rule | PMID
5,10-Methylenetetrahydrofolate:dUMP C-methyltransferase | dUMP + 5,10-Methylenetetrahydrofolate ⇌ 7,8-Dihydrofolate + dTMP | cytosol | - | Cre17.g715900.t1.2 | -
Dihydrofolate reductase (NAD+) | 7,8-Dihydrofolate + Nicotinamide adenine dinucleotide - reduced + H+ → 5,6,7,8-Tetrahydrofolate + Nicotinamide adenine dinucleotide | cytosol | 1.5.1.3 | Cre17.g715900.t1.2 | -
Dihydrofolate reductase (NADP+) | 7,8-Dihydrofolate + Nicotinamide adenine dinucleotide phosphate - reduced + H+ → 5,6,7,8-Tetrahydrofolate + Nicotinamide adenine dinucleotide phosphate | cytosol | - | Cre17.g715900.t1.2 | -
5,10-methylenetetrahydrofolate:NADP+ oxidoreductase | 5,10-Methylenetetrahydrofolate + Nicotinamide adenine dinucleotide phosphate + H+ ⇌ 5,10-Methenyltetrahydrofolate + Nicotinamide adenine dinucleotide phosphate - reduced | cytosol | - | Cre17.g698450.t1.2 | -
5-Formiminotetrahydrofolate ammonia-lyase (cyclizing) | 5,10-Methenyltetrahydrofolate + Ammonium → 5-Formiminotetrahydrofolate + 3 H+ | cytosol | 4.3.1.4 | Cre06.g267000.t1.1 | -
Folate reductase | Folate + Nicotinamide adenine dinucleotide phosphate - reduced + H+ → 7,8-Dihydrofolate + Nicotinamide adenine dinucleotide phosphate | cytosol | 1.5.1.3 | Cre17.g715900.t1.2 | -
5-Formyltetrahydrofolate cyclo-ligase (ADP-forming) | ATP + 5-Formyltetrahydrofolate + H+ → ADP + Phosphate + 5,10-Methenyltetrahydrofolate | mitochondria | 6.3.3.2 | Cre09.g403293.t1.1 | -
10-formyltetrahydrofolate:NADP+ oxidoreductase | 10-Formyltetrahydrofolate + Nicotinamide adenine dinucleotide phosphate + H2O → 5,6,7,8-Tetrahydrofolate + CO2 + Nicotinamide adenine dinucleotide phosphate - reduced + H+ | cytosol | - | Cre12.g500150.t1.1 | -
5,10-Methenyltetrahydrofolate aminomethyltransferase | 5-Formyltetrahydrofolate + 2 H+ → 5,10-Methenyltetrahydrofolate + H2O | mitochondria | 2.1.2.10 | Cre10.g459000.t1.1 and (Cre12.g552850.t1.1 or Cre03.g193750.t1.1) | -
10-Formyltetrahydrofolate:5'-phosphoribosylglycinamide formyltransferase, chloroplast | 10-Formyltetrahydrofolate + N1-(5-Phospho-D-ribosyl)glycinamide ⇌ 5,6,7,8-Tetrahydrofolate + N2-Formyl-N1-(5-phospho-D-ribosyl)glycinamide + H+ | chloroplast | 2.1.2.2 | Cre12.g550700.t1.2 or Cre18.g749497.t1.1 | -
N2-Formyl-N1-(5-phospho-D-ribosyl)glycinamide formyltransferase, chloroplast | N2-Formyl-N1-(5-phospho-D-ribosyl)glycinamide + 5,6,7,8-Tetrahydrofolate + 3 H+ → N1-(5-Phospho-D-ribosyl)glycinamide + 5,10-Methenyltetrahydrofolate + H2O | chloroplast | 2.1.2.2 | Cre12.g550700.t1.2 or Cre18.g749497.t1.1 | -
5-Methyltetrahydrofolate:L-homocysteine S-methyltransferase | 5-Methyltetrahydrofolate + L-Homocysteine ⇌ 5,6,7,8-Tetrahydrofolate + L-Methionine | mitochondria | 2.1.1.13 | Cre06.g250902.t1.1 | -
5,10-Methenyltetrahydrofolate aminomethyltransferase (ammonia-forming) | S-Aminomethyldihydrolipoylprotein + 5,6,7,8-Tetrahydrofolate + H+ ⇌ Dihydrolipolprotein + 5,10-Methylenetetrahydrofolate + Ammonium | mitochondria | - | Cre10.g459000.t1.1 and (Cre12.g552850.t1.1 or Cre03.g193750.t1.1) | -
5-methyltetrahydrofolate:NAD+ oxidoreductase | 5,10-Methylenetetrahydrofolate + Nicotinamide adenine dinucleotide - reduced + H+ → 5-Methyltetrahydrofolate + Nicotinamide adenine dinucleotide | mitochondria | 1.5.1.20 | Cre10.g433600.t1.2 | -
5-methyltetrahydrofolate:NADP+ oxidoreductase | 5,10-Methylenetetrahydrofolate + Nicotinamide adenine dinucleotide phosphate - reduced + H+ → 5-Methyltetrahydrofolate + Nicotinamide adenine dinucleotide phosphate | mitochondria | - | Cre10.g433600.t1.2 | -